AGORA2 Bacillus mycoides DSM 2048, a genome-scale metabolic model of Bacillus mycoides DSM 2048: subsystems with one or two reactions

Aminobenzoate degradation
1. 4 hydroxybenzoate carboxy lyase phenol forming
   4-hydroxybenzoate + H+ <-> CO2 + Phenol  (cytosol)
   Genes: g.2087.peg.4860
2. 4-Nitrophenyl phosphate phosphohydrolase, EC 3.1.3.1, 3.1.3.2, 3.1.3.41
   4-nitrophenyl phosphate(2-) + H2O -> H+ + phosphate + 4-Hydroxynitrobenzene, p-Nitrophenol  (cytosol)
   Genes: g.2087.peg.4992 or g.2087.peg.2359

Phosphonate and phosphinate metabolism
1. 2 aminoethylphosphonate pyruvate transaminase, EC 2.6.1.37
   (2-Aminoethyl)phosphonate + Pyruvate -> L-alanine + Phosphonoacetaldehyde  (cytosol)
   Genes: g.2087.peg.916

Oxidative phosphorylation
1. Cytochrome Cbb3 oxidase (Ubiquinol), EC 1.10.3.10
   4 H+ [cytosol] + 0.5 O2 [cytosol] + Ubiquinol-8 [cytosol] -> H2O [cytosol] + 4 H+ [extracellular space] + Ubiquinone-8 [cytosol]
   Genes: 526997.3.4232_5.peg or 526997.3.4233_6.peg or 526997.3.4234_7.peg or 526997.3.4235_8.peg
2. Inorganic Diphosphatase, EC 3.6.1.1
   H2O + Diphosphate -> H+ + 2 phosphate  (cytosol)
   Genes: g.2087.peg.4332 or g.2087.peg.2371

Nucleotide sugar metabolism
1. Glucose-1-Phosphate Thymidylyltransferase, EC 2.7.7.24
   dTTP + D-Glucose 1-phosphate + H+ -> dTDP-glucose(2-) + Diphosphate  (cytosol)
   Genes: g.2087.peg.886
2. DTDPglucose 4, 6-Dehydratase, EC 4.2.1.46
   dTDP-glucose(2-) -> dTDP-4-dehydro-6-deoxy-alpha-D-glucose(2-) + H2O  (cytosol)
   Genes: g.2087.peg.286 or g.2087.peg.2977

Ascorbate and aldarate metabolism
1. galactarate dehydratase, EC 4.2.1.42
   D-Galactarate -> 5-Dehydro-4-deoxy-D-glucarate + H2O  (cytosol)
   Genes: g.2087.peg.2977 or g.2087.peg.286

tRNA Charging
1. glutamyl-tRNA reductase, EC 1.2.1.70
   L-Glutamyl-tRNA(Glu) + H+ + NADPH -> L-Glutamate 1-semialdehyde + NADP+ + tRNA (Glu)  (cytosol)
   Genes: g.2087.peg.4688
2. Glutamyl-tRNA synthetase, EC 6.1.1.17
   ATP + L-glutamate + tRNA (Glu) -> AMP + L-Glutamyl-tRNA(Glu) + Diphosphate  (cytosol)
   Genes: g.2087.peg.1933

Miscellaneous
1. Carboxylic Acid Dissociation, EC 4.2.1.1
   CO2 + H2O <-> H+ + Bicarbonate  (cytosol)
   Genes: g.2087.peg.4738 or g.2087.peg.4454
2. Peroxidase (Multiple Substrates), EC 1.11.1.21, 1.11.1.6, 1.11.1.7
   Hydrogen peroxide + methanol -> formaldehyde + 2 H2O  (cytosol)
   Genes: g.2087.peg.5096 or g.2087.peg.2657 or g.2087.peg.646

Biosynthesis of siderophore group nonribosomal peptides
1. isochorismatase, EC 3.3.2.1
   H2O + Isochorismate -> 2,3-Dihydro-2,3-dihydroxybenzoate + Pyruvate  (cytosol)
   Genes: g.2087.peg.478 or g.2087.peg.4787 or g.2087.peg.2738 or g.2087.peg.928 or g.2087.peg.2931 or g.2087.peg.990 or g.2087.peg.3606
2. Isochorismate pyruvate-lyase (salicylate-forming), EC 4.1.99.-
   Isochorismate -> Pyruvate + Salicylic acid, o-Hydroxybenzoic acid  (cytosol)
   Genes: g.2087.peg.3946

Squalene and cholesterol synthesis
1. Isopentenyl-Diphosphate D-Isomerase, EC 5.3.3.2
   Isopentenyl diphosphate <-> Dimethylallyl diphosphate  (cytosol)
   Genes: g.2087.peg.487

Taurine and hypotaurine metabolism
1. 3-Sulfoalanine Carboxy-Lyase, EC 4.1.1.15, 4.1.1.29
   L-cysteate(1-) + H+ -> CO2 + Taurine  (cytosol)
   Genes: g.2087.peg.3041

O-glycan degradation
1. Sialidase, Cytosol (Neu2)
   GT1b + H2O -> N-acetylneuraminate + GD1b  (cytosol)
   Genes: g.2087.peg.3185 or g.2087.peg.2231

Naphthalene degradation
1. Spore photoproduct lyase (EC 4.1.99.-)
   2-Methylnaphthalene + Fumarate -> Naphthyl-2-methyl-succinic acid  (cytosol)
   Genes: g.2087.peg.3946
2. Acetyl-CoA:acetoacetyl-CoA transferase, alpha subunit (EC 2.8.3.8), EC 2.8.3.-
   Naphthyl-2-methyl-succinic acid + Succinyl-CoA <-> Naphthyl-2-methyl-succinyl-CoA + Succinate  (cytosol)
   Genes: g.2087.peg.1149 and g.2087.peg.1416

Aminophosphonate metabolism
1. phosphonoacetaldehyde hydrolase, EC 3.11.1.1
   H2O + Phosphonoacetaldehyde -> Acetaldehyde + phosphate  (cytosol)
   Genes: g.2087.peg.395

Plant polysaccharide degradation
1. raffinose hydrolyzing enzyme, EC 3.2.1.26
   H2O + Raffinose -> D-Fructose + Melibiose  (cytosol)
   Genes: g.2087.peg.794
2. sucrose hydrolyzing enzyme, EC 3.2.1.26
   H2O + Sucrose -> D-Fructose + D-glucose  (cytosol)
   Genes: g.2087.peg.3465

Vitamin A metabolism
1. Retinol Dehydrogenase (All-Trans), EC 1.1.1.1, 1.1.1.105
   NAD+ + All-trans-Retinol <-> H+ + NADH + All-trans-Retinal  (cytosol)
   Genes: g.2087.peg.4307 or g.2087.peg.3829 or g.2087.peg.1874 or g.2087.peg.2296

Bile acid synthesis
1. Palmitoyl Coenzyme A Hydrolase
   choloyl-CoA(4-) + H2O -> Cholate + CoA + H+  (cytosol)
   Genes: g.2087.peg.1069
2. Alcohol Dehydrogenase Bile Acid Biosynthesis
   NAD+ + 5beta-cholestane-3alpha,7alpha,26-triol <-> H+ + NADH + 3alpha,7alpha-dihydroxy-5beta-cholestan-26-al  (cytosol)
   Genes: g.2087.peg.2296 or g.2087.peg.1874 or g.2087.peg.3829 or g.2087.peg.4307

Lipoate metabolism
1. RE1944, EC 2.3.1.65
   ATP + Lipoate <-> lipoyl-AMP(1-) + Diphosphate  (cytosol)
   Genes: g.2087.peg.991

Carbon fixation in photosynthetic organisms
1. Sedoheptulose 1,7-bisphosphate 1-phosphohydrolase
   H2O + Sedoheptulose 1,7-bisphosphate -> phosphate + Sedoheptulose 7-phosphate  (cytosol)
   Genes: g.2087.peg.900

Zeatin biosynthesis
1. Thiazole tautomerase (TenI)
   2-[(2R,5Z)-2-Carboxy-4-methylthiazol-5(2H)-ylidene]ethyl phosphate <-> 4-Methyl-5-[2-(phosphonooxy)ethyl]-1,3-thiazole-2-carboxylate  (cytosol)
   Genes: 526997.3.999_3.peg

Others
1. Peptide-methionine thioredoxin-disulfide S-oxidoreductase
   H2O + Peptide-L-methionine + Oxidized thioredoxin <-> Peptide-L-methionine (R)-S-oxide + Reduced thioredoxin  (cytosol)
   Genes: g.2087.peg.5644